Heme synthesis in Listeria monocytogenes
Subsystem of Listeria_monocytogenes_Finland_1988 (opencobra/cobratoolbox), a genome-scale metabolic model of Listeria monocytogenes. It holds 10 reactions and 11 genes.

- L-Glutamate 1-semialdehyde <=> 5-Amino-4-oxopentanoate in the cytosol. glutamate-1-semialdehyde aminotransferase (EC 5.4.3.8), encoded by 393127.9.peg.1698 or 393127.9.peg.1562.
- 2 5-Amino-4-oxopentanoate => 2 Water + proton + Porphobilinogen in the cytosol. porphobilinogen synthase (EC 4.2.1.24), encoded by 393127.9.peg.1563.
- Water + 4 Porphobilinogen => 4 Ammonium + Hydroxymethylbilane in the cytosol. hydroxymethylbilane synthase (EC 2.5.1.61, 4.3.1.8), encoded by 393127.9.peg.1565.
- Hydroxymethylbilane => Water + Uroporphyrinogen III in the cytosol. uroporphyrinogen-III synthase (EC 4.2.1.75), encoded by 393127.9.peg.1198 or 393127.9.peg.1564.
- 4 proton + Uroporphyrinogen III => 4 carbon dioxide + Coproporphyrinogen III in the cytosol. uroporphyrinogen decarboxylase (uroporphyrinogen III) (EC 4.1.1.37), encoded by 393127.9.peg.2237.
- 2 proton + O2 + Coproporphyrinogen III => 2 Water + 2 carbon dioxide + Protoporphyrinogen IX in the cytosol. coproporphyrinogen oxidase (O2 required) (EC 1.3.3.3), encoded by 393127.9.peg.1484.
- 3 O2 + 2 Protoporphyrinogen IX => 6 Water + 2 Protoporphyrin in the cytosol. protoporphyrin hydrolase, encoded by 393127.9.peg.894.
- Fe2+ + Protoporphyrin => 2 proton + Protoheme in the cytosol. Ferrochelatase, cytosol, encoded by 393127.9.peg.2236.
- Water + Protoheme + Farnesyl diphosphate => Diphosphate + Heme O in the cytosol. Heme O synthase (EC 2.5.1.-), encoded by 393127.9.peg.2078.
- 4 proton + UroporphyrinogenI => 4 carbon dioxide + Coproporphyrinogen I in the cytosol. uroporphyrinogen decarboxylase (uroporphyrinogen I), encoded by 393127.9.peg.2237.